bin_41 (hariszaf/microbetag): Transport, Inner Membrane (part 2 of 2)
Organism: an organism or community that the file does not name
150 reactions and 78 genes.
The model file names no subsystems; reactions are grouped by the subsystem or pathway that their identifiers have in BiGG, VMH, KEGG or MetaCyc, so a group may be only a fragment of its pathway.

78. Phosphatidate transport via ABC system (n-C18:1, periplasm) (PA181abcpp)
   ATP [cytosol] + H2O [cytosol] + 1,2-dioctadec-11-enoyl-sn-glycerol 3-phosphate [cytosol] -> ADP [cytosol] + H+ [cytosol] + 1,2-dioctadec-11-enoyl-sn-glycerol 3-phosphate [periplasm] + Phosphate [cytosol]
   Genes: bin_41_peg_2655 or bin_41_peg_3170
   MetaNetX MNXR102310

79. Phosphatidylethanolamine transport via ABC system (n-C12:0, periplasm) (PE120abcpp)
   ATP [cytosol] + H2O [cytosol] + Phosphatidylethanolamine (didodecanoyl, n-C12:0) [cytosol] -> ADP [cytosol] + H+ [cytosol] + Phosphatidylethanolamine (didodecanoyl, n-C12:0) [periplasm] + Phosphate [cytosol]
   Genes: bin_41_peg_2655 or bin_41_peg_3170
   MetaNetX MNXR102441

80. Phosphatidylethanolamine transport via ABC system (n-C14:0, periplasm) (PE140abcpp)
   ATP [cytosol] + H2O [cytosol] + Phosphatidylethanolamine (ditetradecanoyl, n-C14:0) [cytosol] -> ADP [cytosol] + H+ [cytosol] + Phosphatidylethanolamine (ditetradecanoyl, n-C14:0) [periplasm] + Phosphate [cytosol]
   Genes: bin_41_peg_2655 or bin_41_peg_3170
   MetaNetX MNXR102442

81. Phosphatidylethanolamine transport via ABC system (n-C14:1, periplasm) (PE141abcpp)
   ATP [cytosol] + H2O [cytosol] + Phosphatidylethanolamine (ditetradec-7-enoyl, n-C14:1) [cytosol] -> ADP [cytosol] + H+ [cytosol] + Phosphatidylethanolamine (ditetradec-7-enoyl, n-C14:1) [periplasm] + Phosphate [cytosol]
   Genes: bin_41_peg_2655 or bin_41_peg_3170
   MetaNetX MNXR102443

82. Phosphatidylethanolamine transport via ABC system (n-C16:1, periplasm) (PE161abcpp)
   ATP [cytosol] + H2O [cytosol] + Phosphatidylethanolamine (dihexadec-9enoyl, n-C16:1) [cytosol] -> ADP [cytosol] + H+ [cytosol] + Phosphatidylethanolamine (dihexadec-9enoyl, n-C16:1) [periplasm] + Phosphate [cytosol]
   Genes: bin_41_peg_2655 or bin_41_peg_3170
   MetaNetX MNXR102445

83. Phosphatidylethanolamine transport via ABC system (n-C18:1, periplasm) (PE181abcpp)
   ATP [cytosol] + H2O [cytosol] + Phosphatidylethanolamine (dioctadec-11-enoyl, n-C18:1) [cytosol] -> ADP [cytosol] + H+ [cytosol] + Phosphatidylethanolamine (dioctadec-11-enoyl, n-C18:1) [periplasm] + Phosphate [cytosol]
   Genes: bin_41_peg_2655 or bin_41_peg_3170
   MetaNetX MNXR102459

84. Phosphatidylglycerol transport via ABC system (n-C12:0, periplasm) (PG120abcpp)
   ATP [cytosol] + H2O [cytosol] + Phosphatidylglycerol (didodecanoyl, n-C12:0) [cytosol] -> ADP [cytosol] + H+ [cytosol] + Phosphatidylglycerol (didodecanoyl, n-C12:0) [periplasm] + Phosphate [cytosol]
   Genes: bin_41_peg_2655 or bin_41_peg_3170
   MetaNetX MNXR102516

85. Phosphatidylglycerol transport via ABC system (n-C14:0, periplasm) (PG140abcpp)
   ATP [cytosol] + H2O [cytosol] + Phosphatidylglycerol (ditetradecanoyl, n-C14:0) [cytosol] -> ADP [cytosol] + H+ [cytosol] + Phosphatidylglycerol (ditetradecanoyl, n-C14:0) [periplasm] + Phosphate [cytosol]
   Genes: bin_41_peg_2655 or bin_41_peg_3170
   MetaNetX MNXR102517

86. Phosphatidylglycerol transport via ABC system (n-C14:1, periplasm) (PG141abcpp)
   ATP [cytosol] + H2O [cytosol] + Phosphatidylglycerol (ditetradec-7-enoyl, n-C14:1) [cytosol] -> ADP [cytosol] + H+ [cytosol] + Phosphatidylglycerol (ditetradec-7-enoyl, n-C14:1) [periplasm] + Phosphate [cytosol]
   Genes: bin_41_peg_2655 or bin_41_peg_3170
   MetaNetX MNXR102518

87. Phosphatidylglycerol transport via ABC system (n-C16:0, periplasm) (PG160abcpp)
   ATP [cytosol] + H2O [cytosol] + Phosphatidylglycerol (dihexadecanoyl, n-C16:0) [cytosol] -> ADP [cytosol] + H+ [cytosol] + Phosphatidylglycerol (dihexadecanoyl, n-C16:0) [periplasm] + Phosphate [cytosol]
   Genes: bin_41_peg_2655 or bin_41_peg_3170
   MetaNetX MNXR102519

88. Phosphatidylglycerol transport via ABC system (n-C16:1, periplasm) (PG161abcpp)
   ATP [cytosol] + H2O [cytosol] + Phosphatidylglycerol (dihexadec-9-enoyl, n-C16:1) [cytosol] -> ADP [cytosol] + H+ [cytosol] + Phosphatidylglycerol (dihexadec-9-enoyl, n-C16:1) [periplasm] + Phosphate [cytosol]
   Genes: bin_41_peg_2655 or bin_41_peg_3170
   MetaNetX MNXR102520

89. Phosphatidylglycerol transport via ABC system (n-C18:0, periplasm) (PG180abcpp)
   ATP [cytosol] + H2O [cytosol] + Phosphatidylglycerol (dioctadecanoyl, n-C18:0) [cytosol] -> ADP [cytosol] + H+ [cytosol] + Phosphatidylglycerol (dioctadecanoyl, n-C18:0) [periplasm] + Phosphate [cytosol]
   Genes: bin_41_peg_2655 or bin_41_peg_3170
   MetaNetX MNXR102521

90. Phosphatidylglycerol transport via ABC system (n-C18:1, periplasm) (PG181abcpp)
   ATP [cytosol] + H2O [cytosol] + Phosphatidylglycerol (dioctadec-11-enoyl, n-C18:1) [cytosol] -> ADP [cytosol] + H+ [cytosol] + Phosphatidylglycerol (dioctadec-11-enoyl, n-C18:1) [periplasm] + Phosphate [cytosol]
   Genes: bin_41_peg_2655 or bin_41_peg_3170
   MetaNetX MNXR102524

91. Phosphatidylglycerophosphate transport via ABC system (n-C12:0, periplasm) (PGP120abcpp)
   ATP [cytosol] + H2O [cytosol] + Phosphatidylglycerophosphate (didodecanoyl, n-C12:0) [cytosol] -> ADP [cytosol] + H+ [cytosol] + Phosphatidylglycerophosphate (didodecanoyl, n-C12:0) [periplasm] + Phosphate [cytosol]
   Genes: bin_41_peg_2655 or bin_41_peg_3170
   MetaNetX MNXR102550

92. Phosphatidylglycerophosphate transport via ABC system (n-C14:0, periplasm) (PGP140abcpp)
   ATP [cytosol] + H2O [cytosol] + Phosphatidylglycerophosphate (ditetradecanoyl, n-C14:0) [cytosol] -> ADP [cytosol] + H+ [cytosol] + Phosphatidylglycerophosphate (ditetradecanoyl, n-C14:0) [periplasm] + Phosphate [cytosol]
   Genes: bin_41_peg_2655 or bin_41_peg_3170
   MetaNetX MNXR102551

93. Phosphatidylglycerophosphate transport via ABC system (n-C14:1, periplasm) (PGP141abcpp)
   ATP [cytosol] + H2O [cytosol] + Phosphatidylglycerophosphate (ditetradec-7-enoyl, n-C14:1) [cytosol] -> ADP [cytosol] + H+ [cytosol] + Phosphatidylglycerophosphate (ditetradec-7-enoyl, n-C14:1) [periplasm] + Phosphate [cytosol]
   Genes: bin_41_peg_2655 or bin_41_peg_3170
   MetaNetX MNXR102552

94. Phosphatidylglycerophosphate transport via ABC system (n-C16:0, periplasm) (PGP160abcpp)
   ATP [cytosol] + H2O [cytosol] + Phosphatidylglycerophosphate (dihexadecanoyl, n-C16:0) [cytosol] -> ADP [cytosol] + H+ [cytosol] + Phosphatidylglycerophosphate (dihexadecanoyl, n-C16:0) [periplasm] + Phosphate [cytosol]
   Genes: bin_41_peg_2655 or bin_41_peg_3170
   MetaNetX MNXR102553

95. Phosphatidylglycerophosphate transport via ABC system (n-C16:1, periplasm) (PGP161abcpp)
   ATP [cytosol] + H2O [cytosol] + Phosphatidylglycerophosphate (dihexadec-9-enoyl, n-C16:1) [cytosol] -> ADP [cytosol] + H+ [cytosol] + Phosphatidylglycerophosphate (dihexadec-9-enoyl, n-C16:1) [periplasm] + Phosphate [cytosol]
   Genes: bin_41_peg_2655 or bin_41_peg_3170
   MetaNetX MNXR102554

96. Phosphatidylglycerophosphate transport via ABC system (n-C18:0, periplasm) (PGP180abcpp)
   ATP [cytosol] + H2O [cytosol] + Phosphatidylglycerophosphate (dioctadecanoyl, n-C18:0) [cytosol] -> ADP [cytosol] + H+ [cytosol] + Phosphatidylglycerophosphate (dioctadecanoyl, n-C18:0) [periplasm] + Phosphate [cytosol]
   Genes: bin_41_peg_2655 or bin_41_peg_3170
   MetaNetX MNXR102555

97. Phosphatidylglycerophosphate transport via ABC system (n-C18:1, periplasm) (PGP181abcpp)
   ATP [cytosol] + H2O [cytosol] + Phosphatidylglycerophosphate (dioctadec-11-enoyl, n-C18:1) [cytosol] -> ADP [cytosol] + H+ [cytosol] + Phosphatidylglycerophosphate (dioctadec-11-enoyl, n-C18:1) [periplasm] + Phosphate [cytosol]
   Genes: bin_41_peg_2655 or bin_41_peg_3170
   MetaNetX MNXR102558

98. Protoheme transport via ABC system  periplasm to cytosol (PHEME2abcpp)
   ATP [cytosol] + H2O [cytosol] + Protoheme [periplasm] -> ADP [cytosol] + H+ [cytosol] + Protoheme [cytosol] + Phosphate [cytosol]
   Genes: bin_41_peg_3830

99. H+/Propionate symporter (periplasm) (PPAt2pp)
   H+ [periplasm] + Propionate (n-C3:0) [periplasm] -> H+ [cytosol] + Propionate (n-C3:0) [cytosol]
   Genes: bin_41_peg_3650
   MetaNetX MNXR103092

100. Na+/Propionate symporter (periplasm) (PPAt4pp)
   Sodium [periplasm] + Propionate (n-C3:0) [periplasm] -> Sodium [cytosol] + Propionate (n-C3:0) [cytosol]
   Genes: bin_41_peg_3650
   MetaNetX MNXR103093

101. L-Prolinylglycine (Pro-Gly) transport via ABC system (periplasm) (PROGLYabcpp)
   ATP [cytosol] + H2O [cytosol] + L-Prolinylglycine [periplasm] -> ADP [cytosol] + H+ [cytosol] + Phosphate [cytosol] + L-Prolinylglycine [cytosol]
   Genes: (bin_41_peg_1242 and bin_41_peg_1243 and bin_41_peg_1936 and bin_41_peg_6106) or (bin_41_peg_1242 and bin_41_peg_1243 and bin_41_peg_1779 and bin_41_peg_1936 and bin_41_peg_6106) or (bin_41_peg_1242 and bin_41_peg_1305 and bin_41_peg_1779 and bin_41_peg_3030 and bin_41_peg_3031) or (bin_41_peg_1242 and bin_41_peg_1305 and bin_41_peg_1779 and bin_41_peg_3030 and bin_41_peg_7274) or (bin_41_peg_1242 and bin_41_peg_1779 and bin_41_peg_1936 and bin_41_peg_7274 and bin_41_peg_829) or (bin_41_peg_1242 and bin_41_peg_1779 and bin_41_peg_3030 and bin_41_peg_7274 and bin_41_peg_829)
   MetaNetX MNXR103190

102. L-proline transport via ABC system (periplasm) (PROabcpp)
   ATP [cytosol] + H2O [cytosol] + L-Proline [periplasm] -> ADP [cytosol] + H+ [cytosol] + Phosphate [cytosol] + L-Proline [cytosol]
   Genes: bin_41_peg_1759 or bin_41_peg_2381 or bin_41_peg_370
   Rhea 29815, 29816; MetaNetX MNXR103210

103. Putrescine transport via ABC system (periplasm) (PTRCabcpp), EC 3.6.3.31
   ATP [cytosol] + H2O [cytosol] + Putrescine [periplasm] -> ADP [cytosol] + H+ [cytosol] + Phosphate [cytosol] + Putrescine [cytosol]
   Genes: bin_41_peg_1224 or bin_41_peg_2619 or bin_41_peg_4141
   Rhea 29995, 29996; MetaNetX MNXR103338

104. Pyruvate reversible transport via proton symport (periplasm) (PYRt2rpp)
   H+ [periplasm] + Pyruvate [periplasm] -> H+ [cytosol] + Pyruvate [cytosol]
   Genes: bin_41_peg_3650
   MetaNetX MNXR103385

105. Pyruvate transport via sodium symport (PYRt4pp)
   Sodium [periplasm] + Pyruvate [periplasm] -> Sodium [cytosol] + Pyruvate [cytosol]
   Genes: bin_41_peg_3650
   MetaNetX MNXR103387

106. P methyltoluene passive diffusion (P_XYLtpp)
   P-methyltoluene [periplasm] -> P-methyltoluene [cytosol]
   MetaNetX MNXR103388

107. D-ribose transport via ABC system (periplasm) (RIBabcpp), EC 3.6.3.17
   ATP [cytosol] + H2O [cytosol] + D-Ribose [periplasm] -> ADP [cytosol] + H+ [cytosol] + Phosphate [cytosol] + D-Ribose [cytosol]
   Genes: bin_41_peg_2170 or bin_41_peg_3756 or (bin_41_peg_2170 and bin_41_peg_3757) or (bin_41_peg_7497 and bin_41_peg_7498) or (bin_41_peg_7495 and bin_41_peg_7497 and bin_41_peg_7498) or (bin_41_peg_7495 and bin_41_peg_7498 and bin_41_peg_7499) or (bin_41_peg_7495 and bin_41_peg_7497 and bin_41_peg_7498 and bin_41_peg_7499)
   Rhea 29903, 29904; MetaNetX MNXR104034

108. Salmochelin S4 transport via ABC system periplasm (SALCHS4abcpp)
   ATP [cytosol] + H2O [cytosol] + Salmochelin-S4 [cytosol] -> ADP [cytosol] + H+ [cytosol] + Phosphate [cytosol] + Salmochelin-S4 [periplasm]
   Genes: bin_41_peg_4682
   MetaNetX MNXR104260

109. Sulfite transport via ABC system (periplasm) (SO3abcpp)
   ATP [cytosol] + H2O [cytosol] + Sulfite [periplasm] -> ADP [cytosol] + H+ [cytosol] + Phosphate [cytosol] + Sulfite [cytosol]
   Genes: bin_41_peg_4141
   MetaNetX MNXR104458

110. Spermidine transport via ABC system (periplasm) (SPMDabcpp), EC 3.6.3.31
   ATP [cytosol] + H2O [cytosol] + Spermidine [periplasm] -> ADP [cytosol] + H+ [cytosol] + Phosphate [cytosol] + Spermidine [cytosol]
   Genes: bin_41_peg_2619 or bin_41_peg_4141
   Rhea 29999, 30000; MetaNetX MNXR104494

111. Thiocyanate transport via diffusion  periplasm to periplasm (TCYNTtpp)
   Thiocyanate [periplasm] <-> Thiocyanate [cytosol]
   Genes: none (spontaneous)

112. Trinitrotoluene transport via diffusion  periplasm to cytosol  irreversible (TNTtpp)
   2 4 6 Trinitrotoluene [periplasm] -> 2 4 6 Trinitrotoluene [cytosol]

113. Toluene transport in via proton symport (TOLt2pp)
   H+ [periplasm] + Toluene [periplasm] -> H+ [cytosol] + Toluene [cytosol]
   MetaNetX MNXR104916

114. Tetracycline transport (TTRCYCt2pp)
   H+ [periplasm] + Tetracycline [periplasm] -> H+ [cytosol] + Tetracycline [cytosol]

115. D-xylose transport via ABC system (periplasm) (XYLabcpp)
   ATP [cytosol] + H2O [cytosol] + D-Xylose [periplasm] -> ADP [cytosol] + H+ [cytosol] + Phosphate [cytosol] + D-Xylose [cytosol]
   Genes: bin_41_peg_1817 and bin_41_peg_1819
   Rhea 29899, 29900; MetaNetX MNXR105268

116. L-arabinose transport via ABC system (periplasm) (ARBabcpp), EC 3.6.3.17
   L-Arabinose [periplasm] + ATP [cytosol] + H2O [cytosol] -> ADP [cytosol] + L-Arabinose [cytosol] + H+ [cytosol] + Phosphate [cytosol]
   Genes: bin_41_peg_2407
   MetaNetX MNXR95935

117. L-arabinose transport via proton antiport (periplasm) (ARBt3ipp)
   L-Arabinose [cytosol] + H+ [periplasm] -> L-Arabinose [periplasm] + H+ [cytosol]
   Genes: bin_41_peg_1343
   MetaNetX MNXR95937

118. Arsenate reversible transport via symport (periplasm) (ASO4rt2rpp)
   Arsenate [periplasm] + H+ [periplasm] -> Arsenate [cytosol] + H+ [cytosol]
   Genes: bin_41_peg_6408
   MetaNetX MNXR96074

119. Arsenate transporter via sodium antiport (periplasm) (ASO4t4pp)
   Arsenate [cytosol] + Sodium [periplasm] -> Arsenate [periplasm] + Sodium [cytosol]
   Genes: bin_41_peg_6394
   MetaNetX MNXR96075

120. Cadmium (Cd+2) transport out via proton antiport (periplasm) (CD2t4pp)
   Cadmium [cytosol] + H+ [periplasm] + Potassium [periplasm] -> Cadmium [periplasm] + H+ [cytosol] + Potassium [cytosol]
   Genes: bin_41_peg_1534 or bin_41_peg_3136 or (bin_41_peg_1534 and bin_41_peg_3136)
   MetaNetX MNXR96498

121. Ammonium transport out via K+ antiport (periplasm) (NH4t4pp)
   Potassium [cytosol] + Ammonium [periplasm] -> Potassium [periplasm] + Ammonium [cytosol]
   Genes: bin_41_peg_2616
   MetaNetX MNXR101952

122. Cobalt transport out via proton antiporter (periplasm) (COBALTt4pp)
   Co2+ [cytosol] + H+ [periplasm] + Potassium [periplasm] -> Co2+ [periplasm] + H+ [cytosol] + Potassium [cytosol]
   Genes: bin_41_peg_1534 or bin_41_peg_3136 or (bin_41_peg_1534 and bin_41_peg_3136)
   MetaNetX MNXR96822

123. Iron(II) transport out via antiport (periplasm) (FE2t4pp)
   Fe2+ [cytosol] + H+ [periplasm] + Potassium [periplasm] -> Fe2+ [periplasm] + H+ [cytosol] + Potassium [cytosol]
   Genes: bin_41_peg_1534 or bin_41_peg_3136 or (bin_41_peg_1534 and bin_41_peg_3136)
   MetaNetX MNXR99507

124. H+/K+ gastric/non-gastric P-ATPase and ABC ATPase (periplasm) (HKtpp), EC 3.6.3.10, 3.6.3.12
   ATP [cytosol] + H2O [cytosol] + Potassium [periplasm] -> ADP [cytosol] + H+ [periplasm] + Potassium [cytosol] + Phosphate [cytosol]
   Genes: bin_41_peg_3945
   Rhea 16777, 16778; MetaNetX MNXR100657

125. Nickel transport out via antiport (periplasm) (NI2t4pp)
   H+ [periplasm] + Potassium [periplasm] + Nickel [cytosol] -> H+ [cytosol] + Potassium [cytosol] + Nickel [periplasm]
   Genes: bin_41_peg_1534 or bin_41_peg_3136 or (bin_41_peg_1534 and bin_41_peg_3136)
   MetaNetX MNXR101957

126. Zinc transport out via antiport (periplasm) (ZN2t4pp)
   H+ [periplasm] + Potassium [periplasm] + Zinc [cytosol] -> H+ [cytosol] + Potassium [cytosol] + Zinc [periplasm]
   Genes: bin_41_peg_1534 or bin_41_peg_3136 or (bin_41_peg_1534 and bin_41_peg_3136)
   MetaNetX MNXR105279

127. Choline transport via ABC system (periplasm) (CHLabcpp)
   ATP [cytosol] + Choline [periplasm] + H2O [cytosol] -> ADP [cytosol] + Choline [cytosol] + H+ [cytosol] + Phosphate [cytosol]
   Genes: bin_41_peg_1759
   Rhea 38715, 38716; MetaNetX MNXR96691

128. Choline transport via proton antiport (periplasm) (CHLt3pp)
   Choline [cytosol] + H+ [periplasm] -> Choline [periplasm] + H+ [cytosol]

129. D-carnitine transport via ABC system (periplasm) (CRNDabcpp)
   ATP [cytosol] + D-Carnitine [periplasm] + H2O [cytosol] -> ADP [cytosol] + D-Carnitine [cytosol] + H+ [cytosol] + Phosphate [cytosol]
   Genes: bin_41_peg_370
   MetaNetX MNXR96902

130. L-carnitine/D-carnitine antiporter (periplasm) (CRNt8pp)
   D-Carnitine [cytosol] + L-Carnitine [periplasm] -> D-Carnitine [periplasm] + L-Carnitine [cytosol]
   MetaNetX MNXR96909

131. Chromate transport via ABC system (periplasm) (CRO4abcpp)
   ATP [cytosol] + Chromate [periplasm] + H2O [cytosol] -> ADP [cytosol] + Chromate [cytosol] + H+ [cytosol] + Phosphate [cytosol]
   Genes: bin_41_peg_4141
   MetaNetX MNXR96912

132. Chromate transport out via proton antiport (cytoplasm to periplasm) (CRO4t3pp)
   Chromate [cytosol] + H+ [periplasm] -> Chromate [periplasm] + H+ [cytosol]
   MetaNetX MNXR96913

133. L-cysteine export via ABC system (cytoplasm to periplasm) (CYSabc2pp), EC 3.6.3.21
   ATP [cytosol] + L-Cysteine [cytosol] + H2O [cytosol] -> ADP [cytosol] + L-Cysteine [periplasm] + H+ [cytosol] + Phosphate [cytosol]
   Genes: bin_41_peg_2622 or (bin_41_peg_2622 and bin_41_peg_2900)
   Rhea 29783, 29784; MetaNetX MNXR97026

134. L-cysteine uptake via ABC system (periplasm) (CYSabcpp), EC 3.6.3.21
   ATP [cytosol] + L-Cysteine [periplasm] + H2O [cytosol] -> ADP [cytosol] + L-Cysteine [cytosol] + H+ [cytosol] + Phosphate [cytosol]
   Genes: bin_41_peg_5388
   Rhea 29783, 29784; MetaNetX MNXR97025

135. L-cysteine export via facilitated transport (CYStpp)
   L-Cysteine [cytosol] -> L-Cysteine [periplasm]
   Genes: bin_41_peg_665
   Rhea 29655, 29656; MetaNetX MNXR97029

136. D-arabinose transport via proton symport (periplasm) (DARBt2rpp)
   D Arabinose [periplasm] + H+ [periplasm] -> D Arabinose [cytosol] + H+ [cytosol]
   MetaNetX MNXR97148

137. D-arabinose transport via proton antiport (periplasm) (DARBt3ipp)
   D Arabinose [cytosol] + H+ [periplasm] -> D Arabinose [periplasm] + H+ [cytosol]
   Genes: bin_41_peg_1343
   MetaNetX MNXR97149

138. Formate transport via proton symport (uptake only, periplasm) (FORt2pp)
   Formate [periplasm] + H+ [periplasm] -> Formate [cytosol] + H+ [cytosol]
   Genes: bin_41_peg_4772
   MetaNetX MNXR99621

139. Oxalate:Formate antiporter (periplasm) (OXFOt4pp)
   Formate [cytosol] + Oxalate [periplasm] <-> Formate [periplasm] + Oxalate [cytosol]
   Genes: bin_41_peg_7814
   MetaNetX MNXR102242

140. OxalateH antiporter  periplasm (OXAtpp)
   H+ [periplasm] + Oxalate [cytosol] -> H+ [cytosol] + Oxalate [periplasm]

141. Glycine betaine transport via ABC system (periplasm) (GLYBabcpp)
   ATP [cytosol] + Glycine betaine [periplasm] + H2O [cytosol] -> ADP [cytosol] + Glycine betaine [cytosol] + H+ [cytosol] + Phosphate [cytosol]
   Genes: bin_41_peg_1759 or bin_41_peg_370
   Rhea 32783, 32784; MetaNetX MNXR100314

142. Glycine betaine transport via proton antiport (periplasm) (GLYBt3pp)
   Glycine betaine [cytosol] + H+ [periplasm] -> Glycine betaine [periplasm] + H+ [cytosol]

143. Glutathione export via ABC system (cytoplasm to periplasm) (GTHRDabc2pp)
   ATP [cytosol] + Reduced glutathione [cytosol] + H2O [cytosol] -> ADP [cytosol] + Reduced glutathione [periplasm] + H+ [cytosol] + Phosphate [cytosol]
   Genes: bin_41_peg_2622 or bin_41_peg_6712 or (bin_41_peg_2622 and bin_41_peg_2900)
   Rhea 29787, 29788; MetaNetX MNXR100447

144. Reduced glutathione via ABC system (periplasm) (GTHRDabcpp)
   ATP [cytosol] + Reduced glutathione [periplasm] + H2O [cytosol] -> ADP [cytosol] + Reduced glutathione [cytosol] + H+ [cytosol] + Phosphate [cytosol]
   Genes: bin_41_peg_1935 and bin_41_peg_3030 and bin_41_peg_3854 and bin_41_peg_6106
   Rhea 29787, 29788; MetaNetX MNXR100448

145. L-methionine transport via ABC system (periplasm) (METabcpp)
   ATP [cytosol] + H2O [cytosol] + L-Methionine [periplasm] -> ADP [cytosol] + H+ [cytosol] + L-Methionine [cytosol] + Phosphate [cytosol]
   Genes: bin_41_peg_2658 or bin_41_peg_2689 or bin_41_peg_370
   Rhea 29779, 29780; MetaNetX MNXR101489

146. L-methionine tranport out via proton antiport (periplasm) (METt3pp)
   H+ [periplasm] + L-Methionine [cytosol] -> H+ [cytosol] + L-Methionine [periplasm]

147. L-threonine transport via ABC system (periplasm) (THRabcpp)
   ATP [cytosol] + H2O [cytosol] + L-Threonine [periplasm] -> ADP [cytosol] + H+ [cytosol] + Phosphate [cytosol] + L-Threonine [cytosol]
   Genes: (bin_41_peg_2197 and bin_41_peg_2198) or (bin_41_peg_1808 and bin_41_peg_2197 and bin_41_peg_2198) or (bin_41_peg_2197 and bin_41_peg_2198 and bin_41_peg_2199) or (bin_41_peg_2197 and bin_41_peg_2198 and bin_41_peg_2199 and bin_41_peg_2384)
   MetaNetX MNXR104849

148. L-threonine efflux transport via proton antiport (periplasm) (THRt2pp)
   H+ [periplasm] + L-Threonine [cytosol] -> H+ [cytosol] + L-Threonine [periplasm]
   Rhea 28995, 28996; MetaNetX MNXR104851

149. L-valine transport via ABC system (periplasm) (VALabcpp)
   ATP [cytosol] + H2O [cytosol] + L-Valine [periplasm] -> ADP [cytosol] + H+ [cytosol] + Phosphate [cytosol] + L-Valine [cytosol]
   Genes: (bin_41_peg_2197 and bin_41_peg_2198) or (bin_41_peg_1808 and bin_41_peg_2197 and bin_41_peg_2198) or (bin_41_peg_2197 and bin_41_peg_2198 and bin_41_peg_2199) or (bin_41_peg_2196 and bin_41_peg_2197 and bin_41_peg_4369 and bin_41_peg_4518) or (bin_41_peg_2197 and bin_41_peg_2198 and bin_41_peg_2199 and bin_41_peg_2384) or (bin_41_peg_2199 and bin_41_peg_2200 and bin_41_peg_2384 and bin_41_peg_4368)
   Rhea 29803, 29804; MetaNetX MNXR105187

150. L-valine transport out via proton antiport (periplasm) (VALt3pp)
   H+ [periplasm] + L-Valine [cytosol] -> H+ [cytosol] + L-Valine [periplasm]